# Cardiolipin Biosynthesis CL(17:0cycw7/16:1(9Z)/14:0/16:1(9Z)) (SMP0672932)

Organism: Escherichia coli K-12
Category: Metabolite Pathway / Metabolic
Propagated by homology from SMP0641517

## Summary
Phospholipids are membrane components in E. coli. The major phospholipids of E. coli are phosphatidylethanolamine, phosphatidylglycerol, and cardiolipin. All phospholipids contain sn-glycerol-3-phosphate esterified with fatty acids at the sn-1 and sn-2 positions. The reaction starts from a glycerone phosphate (dihydroxyacetone phosphate) produced in glycolysis. The glycerone phosphate is transformed into an sn-glycerol 3-phosphate (glycerol 3 phosphate) by NADPH-driven glycerol-3-phosphate dehydrogenase. sn-Glycerol 3-phosphate is transformed to a 1-acyl-sn-glycerol 3-phosphate (lysophosphatidic acid). This can be achieved by an sn-glycerol-3-phosphate acyltransferase that interacts either with a long-chain acyl-CoA or with an acyl-[acp]. The 1-acyl-sn-glycerol 3-phosphate is transformed into a 1,2-diacyl-sn-glycerol 3-phosphate (phosphatidic acid) through a 1-acylglycerol-3-phosphate O-acyltransferase. This compound is then converted into a CPD-diacylglycerol through a CTP phosphatidate cytididyltransferase. CPD-diacylglycerol can be transformed either into an L-1-phosphatidylserine or an L-1-phosphatidylglycerol-phosphate through a phosphatidylserine synthase or a phosphatidylglycerophosphate synthase, respectively. The L-1-phosphatidylserine transforms into L-1-phosphatidylethanolamine through a phosphatidylserine decarboxylase. On the other hand, L-1-phosphatidylglycerol-phosphate gets transformed into an L-1-phosphatidyl-glycerol through a phosphatidylglycerophosphatase. These 2 products combine to produce a cardiolipin and an ethanolamine. The L-1 phosphatidyl-glycerol can also interact with cardiolipin synthase resulting in a glycerol and a cardiolipin.

## References
PMID 8041620, PMID 9278503, PMID 16738553, PMID 10074094, PMID 6251087, PMID 6997313, PMID 1557036, PMID 2995358